Transport in an organism or community that the file does not name (part 27 of 31)
Subsystem of carveme_com (YunliEricHsieh/IMIC), a genome-scale metabolic model of an organism or community that the file does not name. It holds 6352 reactions and 5093 genes.
The model file names no subsystems; reactions are grouped by the subsystem or pathway that their identifiers have in BiGG, VMH, KEGG or MetaCyc, so a group may be only a fragment of its pathway.

5467. MNXR103111_e12
   MNXM11 [extracellular space] + H2O [cytosol_12] + MNXM3 [cytosol_12] -> MNXM1 [cytosol_12] + MNXM9 [cytosol_12] + MNXM11 [cytosol_12] + MNXM40333 [cytosol_12]
   Genes: HLV32_RS08815

5468. MNXR103111_e7
   MNXM11 [extracellular space] + H2O [cytosol_7] + MNXM3 [cytosol_7] -> MNXM1 [cytosol_7] + MNXM9 [cytosol_7] + MNXM40333 [cytosol_7] + MNXM11 [cytosol_7]
   Genes: HLX49_RS01430

5469. MNXR103111_e13
   MNXM11 [extracellular space] + H2O [cytosol_13] + MNXM3 [cytosol_13] -> MNXM1 [cytosol_13] + MNXM40333 [cytosol_13] + MNXM9 [cytosol_13] + MNXM11 [cytosol_13]
   Genes: HLV40_RS05780

5470. MNXR136581_e5
   H+ [extracellular space] + MNXM11 [extracellular space] -> MNXM1 [cytosol_5] + MNXM11 [cytosol_5]
   Genes: HLX47_RS02000

5471. MNXR103111_e9
   MNXM11 [extracellular space] + H2O [cytosol_9] + MNXM3 [cytosol_9] -> MNXM1 [cytosol_9] + MNXM11 [cytosol_9] + MNXM9 [cytosol_9] + MNXM40333 [cytosol_9]
   Genes: HLX52_02755

5472. MNXR103111_e1
   MNXM11 [extracellular space] + H2O [cytosol_1] + MNXM3 [cytosol_1] -> MNXM40333 [cytosol_1] + MNXM9 [cytosol_1] + MNXM1 [cytosol_1] + MNXM11 [cytosol_1]
   Genes: HLX43_02815 or HLX43_15565

5473. MNXR102143_e13
   H+ [extracellular space] + MNXM1107708 [extracellular space] -> MNXM1 [cytosol_13] + MNXM1107708 [cytosol_13]
   Genes: HLV40_RS11780

5474. MNXR192006_e5
   MNXM1107708 [extracellular space] -> MNXM1107708 [cytosol_5]
   Genes: HLX47_RS02780 and HLX47_RS02775 and HLX47_RS02770

5475. MNXR192006_e5_r
   MNXM1107708 [cytosol_5] -> MNXM1107708 [extracellular space]
   Genes: HLX47_RS02790

5476. MNXR102143_e5
   H+ [extracellular space] + MNXM1107708 [extracellular space] -> MNXM1 [cytosol_5] + MNXM1107708 [cytosol_5]
   Genes: HLX47_RS09660

5477. MNXR123407_e14
   H+ [extracellular space] + MNXM1107708 [extracellular space] + MNXM3 [cytosol_14] + MNXM727276 [cytosol_14] -> MNXM1 [cytosol_14] + MNXM11 [cytosol_14] + MNXM728294 [cytosol_14] + MNXM1105956 [cytosol_14]
   Genes: HLV39_RS02910

5478. MNXR102143_e14
   H+ [extracellular space] + MNXM1107708 [extracellular space] -> MNXM1 [cytosol_14] + MNXM1107708 [cytosol_14]

5479. MNXR102143_e9
   H+ [extracellular space] + MNXM1107708 [extracellular space] -> MNXM1 [cytosol_9] + MNXM1107708 [cytosol_9]
   Genes: HLX52_03080 and HLX52_04725

5480. MNXR123407_e3
   H+ [extracellular space] + MNXM1107708 [extracellular space] + MNXM727276 [cytosol_3] + MNXM3 [cytosol_3] -> MNXM1 [cytosol_3] + MNXM11 [cytosol_3] + MNXM728294 [cytosol_3] + MNXM1105956 [cytosol_3]
   Genes: HLX45_10935

5481. MNXR123407_e1
   H+ [extracellular space] + MNXM1107708 [extracellular space] + MNXM727276 [cytosol_1] + MNXM3 [cytosol_1] -> MNXM1 [cytosol_1] + MNXM11 [cytosol_1] + MNXM728294 [cytosol_1] + MNXM1105956 [cytosol_1]
   Genes: none (spontaneous)

5482. MNXR123979_e11
   L-Phenylalanine [extracellular space] + H2O [cytosol_11] + MNXM3 [cytosol_11] -> MNXM1 [cytosol_11] + MNXM9 [cytosol_11] + MNXM40333 [cytosol_11] + MNXM741664 [cytosol_11]
   Genes: HRD57_00215

5483. MNXR103051_e11
   (R)-Pantothenate [extracellular space] -> MNXM734864 [cytosol_11]
   Genes: HRD57_10875

5484. MNXR103051_e11_r
   MNXM734864 [cytosol_11] -> (R)-Pantothenate [extracellular space]
   Genes: HRD57_01985

5485. MNXR103053_e10
   H+ [extracellular space] + (R)-Pantothenate [extracellular space] -> MNXM1 [cytosol_10] + MNXM734864 [cytosol_10]
   Genes: HLX51_09680

5486. MNXR103054_e6
   Sodium [extracellular space] + (R)-Pantothenate [extracellular space] -> MNXM27 [cytosol_6] + MNXM734864 [cytosol_6]
   Genes: HLX48_RS04040 or HLX48_RS10030

5487. MNXR103051_e12
   (R)-Pantothenate [extracellular space] -> MNXM734864 [cytosol_12]

5488. MNXR103051_e12_r
   MNXM734864 [cytosol_12] -> (R)-Pantothenate [extracellular space]
   Genes: HLV32_RS11185

5489. MNXR103054_e7
   Sodium [extracellular space] + (R)-Pantothenate [extracellular space] -> MNXM27 [cytosol_7] + MNXM734864 [cytosol_7]
   Genes: HLX49_RS08665

5490. MNXR103053_e2
   H+ [extracellular space] + (R)-Pantothenate [extracellular space] -> MNXM1 [cytosol_2] + MNXM734864 [cytosol_2]
   Genes: HLX44_RS08320 or HLX44_RS15875

5491. MNXR103054_e2
   Sodium [extracellular space] + (R)-Pantothenate [extracellular space] -> MNXM27 [cytosol_2] + MNXM734864 [cytosol_2]
   Genes: HLX44_RS08360

5492. MNXR103054_e13
   Sodium [extracellular space] + (R)-Pantothenate [extracellular space] -> MNXM27 [cytosol_13] + MNXM734864 [cytosol_13]
   Genes: HLV40_RS05740 or HLV40_RS13170

5493. MNXR103054_e5
   Sodium [extracellular space] + (R)-Pantothenate [extracellular space] -> MNXM27 [cytosol_5] + MNXM734864 [cytosol_5]
   Genes: HLX47_RS09620

5494. MNXR103053_e3
   H+ [extracellular space] + (R)-Pantothenate [extracellular space] -> MNXM1 [cytosol_3] + MNXM734864 [cytosol_3]
   Genes: HLX45_15670

5495. MNXR103054_e3
   Sodium [extracellular space] + (R)-Pantothenate [extracellular space] -> MNXM27 [cytosol_3] + MNXM734864 [cytosol_3]
   Genes: HLX45_00860

5496. MNXR103054_e1
   Sodium [extracellular space] + (R)-Pantothenate [extracellular space] -> MNXM27 [cytosol_1] + MNXM734864 [cytosol_1]
   Genes: HLX43_12585

5497. MNXR157051_e11
   MNXM1499 [extracellular space] -> MNXM1499 [cytosol_11]
   Genes: HRD57_04545

5498. MNXR157051_e11_r
   MNXM1499 [cytosol_11] -> MNXM1499 [extracellular space]
   Genes: HRD57_01980

5499. MNXR157051_e12
   MNXM1499 [extracellular space] -> MNXM1499 [cytosol_12]
   Genes: HLV32_RS01310 or HLV32_RS06760 or HLV32_RS07300 or (HLV32_RS07580 and HLV32_RS07355) or (HLV32_RS11000 and HLV32_RS10995)

5500. MNXR157051_e12_r
   MNXM1499 [cytosol_12] -> MNXM1499 [extracellular space]
   Genes: HLV32_RS08095

5501. MNXR157051_e5
   MNXM1499 [extracellular space] -> MNXM1499 [cytosol_5]
   Genes: HLX47_RS05035

5502. MNXR157051_e5_r
   MNXM1499 [cytosol_5] -> MNXM1499 [extracellular space]
   Genes: HLX47_RS01330

5503. MNXR103210_e11
   L-Proline [extracellular space] + H2O [cytosol_11] + MNXM3 [cytosol_11] -> MNXM1 [cytosol_11] + MNXM9 [cytosol_11] + MNXM40333 [cytosol_11] + MNXM114 [cytosol_11]
   Genes: HRD57_03220

5504. export_MNXM114_11
   MNXM114 [cytosol_11] -> L-Proline [extracellular space]

5505. MNXR103210_e10
   L-Proline [extracellular space] + H2O [cytosol_10] + MNXM3 [cytosol_10] -> MNXM1 [cytosol_10] + MNXM114 [cytosol_10] + MNXM40333 [cytosol_10] + MNXM9 [cytosol_10]
   Genes: HLX51_07440 or HLX51_12400

5506. MNXR146138_e10
   H+ [extracellular space] + L-Proline [extracellular space] -> MNXM1 [cytosol_10] + MNXM114 [cytosol_10]
   Genes: HLX51_07850 or HLX51_12400

5507. MNXR103197_e10
   L-Proline [extracellular space] + Sodium [extracellular space] -> MNXM114 [cytosol_10] + MNXM27 [cytosol_10]
   Genes: HLX51_04250

5508. MNXR103210_e6
   L-Proline [extracellular space] + H2O [cytosol_6] + MNXM3 [cytosol_6] -> MNXM1 [cytosol_6] + MNXM40333 [cytosol_6] + MNXM9 [cytosol_6] + MNXM114 [cytosol_6]
   Genes: HLX48_RS12235 or HLX48_RS13855

5509. MNXR146138_e6
   H+ [extracellular space] + L-Proline [extracellular space] -> MNXM1 [cytosol_6] + MNXM114 [cytosol_6]
   Genes: HLX48_RS04715 or HLX48_RS12235 or HLX48_RS15060

5510. MNXR103197_e6
   L-Proline [extracellular space] + Sodium [extracellular space] -> MNXM27 [cytosol_6] + MNXM114 [cytosol_6]
   Genes: HLX48_RS12580

5511. MNXR103210_e12
   L-Proline [extracellular space] + H2O [cytosol_12] + MNXM3 [cytosol_12] -> MNXM1 [cytosol_12] + MNXM9 [cytosol_12] + MNXM40333 [cytosol_12] + MNXM114 [cytosol_12]
   Genes: HLV32_RS05060

5512. export_MNXM114_12
   MNXM114 [cytosol_12] -> L-Proline [extracellular space]

5513. MNXR103210_e7
   L-Proline [extracellular space] + H2O [cytosol_7] + MNXM3 [cytosol_7] -> MNXM1 [cytosol_7] + MNXM9 [cytosol_7] + MNXM40333 [cytosol_7] + MNXM114 [cytosol_7]

5514. MNXR146138_e7
   H+ [extracellular space] + L-Proline [extracellular space] -> MNXM1 [cytosol_7] + MNXM114 [cytosol_7]
   Genes: HLX49_RS00895

5515. MNXR103197_e7
   L-Proline [extracellular space] + Sodium [extracellular space] -> MNXM27 [cytosol_7] + MNXM114 [cytosol_7]
   Genes: HLX49_RS05470

5516. MNXR103210_e2
   L-Proline [extracellular space] + MNXM3 [cytosol_2] + H2O [cytosol_2] -> MNXM40333 [cytosol_2] + MNXM9 [cytosol_2] + MNXM1 [cytosol_2] + MNXM114 [cytosol_2]
   Genes: HLX44_RS18315

5517. MNXR146138_e2
   H+ [extracellular space] + L-Proline [extracellular space] -> MNXM1 [cytosol_2] + MNXM114 [cytosol_2]
   Genes: HLX44_RS01195

5518. MNXR103210_e13
   L-Proline [extracellular space] + H2O [cytosol_13] + MNXM3 [cytosol_13] -> MNXM1 [cytosol_13] + MNXM40333 [cytosol_13] + MNXM9 [cytosol_13] + MNXM114 [cytosol_13]
   Genes: HLV40_RS11330

5519. MNXR146138_e13
   H+ [extracellular space] + L-Proline [extracellular space] -> MNXM1 [cytosol_13] + MNXM114 [cytosol_13]
   Genes: HLV40_RS03600

5520. MNXR103197_e13
   L-Proline [extracellular space] + Sodium [extracellular space] -> MNXM114 [cytosol_13] + MNXM27 [cytosol_13]

5521. MNXR103210_e5
   L-Proline [extracellular space] + H2O [cytosol_5] + MNXM3 [cytosol_5] -> MNXM1 [cytosol_5] + MNXM9 [cytosol_5] + MNXM40333 [cytosol_5] + MNXM114 [cytosol_5]
   Genes: HLX47_RS11110

5522. MNXR146138_e5
   H+ [extracellular space] + L-Proline [extracellular space] -> MNXM1 [cytosol_5] + MNXM114 [cytosol_5]
   Genes: HLX47_RS11120

5523. MNXR103197_e5
   L-Proline [extracellular space] + Sodium [extracellular space] -> MNXM27 [cytosol_5] + MNXM114 [cytosol_5]

5524. MNXR103210_e14
   L-Proline [extracellular space] + H2O [cytosol_14] + MNXM3 [cytosol_14] -> MNXM1 [cytosol_14] + MNXM114 [cytosol_14] + MNXM9 [cytosol_14] + MNXM40333 [cytosol_14]
   Genes: HLV39_RS16110

5525. MNXR146138_e14
   H+ [extracellular space] + L-Proline [extracellular space] -> MNXM1 [cytosol_14] + MNXM114 [cytosol_14]
   Genes: HLV39_RS16110

5526. MNXR103197_e14
   L-Proline [extracellular space] + Sodium [extracellular space] -> MNXM114 [cytosol_14] + MNXM27 [cytosol_14]
   Genes: HLV39_RS13375

5527. MNXR103210_e9
   L-Proline [extracellular space] + H2O [cytosol_9] + MNXM3 [cytosol_9] -> MNXM1 [cytosol_9] + MNXM114 [cytosol_9] + MNXM9 [cytosol_9] + MNXM40333 [cytosol_9]
   Genes: HLX52_12135

5528. MNXR146138_e9
   H+ [extracellular space] + L-Proline [extracellular space] -> MNXM1 [cytosol_9] + MNXM114 [cytosol_9]
   Genes: HLX52_12135

5529. MNXR103197_e9
   L-Proline [extracellular space] + Sodium [extracellular space] -> MNXM114 [cytosol_9] + MNXM27 [cytosol_9]
   Genes: HLX52_12135

5530. MNXR103210_e3
   L-Proline [extracellular space] + H2O [cytosol_3] + MNXM3 [cytosol_3] -> MNXM1 [cytosol_3] + MNXM9 [cytosol_3] + MNXM40333 [cytosol_3] + MNXM114 [cytosol_3]
   Genes: HLX45_11830

5531. MNXR146138_e3
   H+ [extracellular space] + L-Proline [extracellular space] -> MNXM1 [cytosol_3] + MNXM114 [cytosol_3]
   Genes: HLX45_11830

5532. MNXR103197_e3
   L-Proline [extracellular space] + Sodium [extracellular space] -> MNXM114 [cytosol_3] + MNXM27 [cytosol_3]
   Genes: HLX45_12450

5533. MNXR103210_e1
   L-Proline [extracellular space] + H2O [cytosol_1] + MNXM3 [cytosol_1] -> MNXM40333 [cytosol_1] + MNXM9 [cytosol_1] + MNXM1 [cytosol_1] + MNXM114 [cytosol_1]
   Genes: HLX43_06270

5534. MNXR146138_e1
   H+ [extracellular space] + L-Proline [extracellular space] -> MNXM1 [cytosol_1] + MNXM114 [cytosol_1]

5535. MNXR124027_e11
   Selenate [extracellular space] + H2O [cytosol_11] + MNXM3 [cytosol_11] -> MNXM1 [cytosol_11] + MNXM9 [cytosol_11] + MNXM40333 [cytosol_11] + MNXM2282 [cytosol_11]
   Genes: HRD57_05915 or HRD57_12880

5536. MNXR104327_e11_r
   MNXM2282 [cytosol_11] -> Selenate [extracellular space]
   Genes: HRD57_08430

5537. MNXR104327_e11
   Selenate [extracellular space] -> MNXM2282 [cytosol_11]

5538. MNXR104328_e11
   2 H+ [extracellular space] + Selenate [extracellular space] -> 2 MNXM1 [cytosol_11] + MNXM2282 [cytosol_11]

5539. MNXR124027_e6
   Selenate [extracellular space] + H2O [cytosol_6] + MNXM3 [cytosol_6] -> MNXM1 [cytosol_6] + MNXM40333 [cytosol_6] + MNXM9 [cytosol_6] + MNXM2282 [cytosol_6]
   Genes: HLX48_RS05815 and HLX48_RS05820 and HLX48_RS05825 and HLX48_RS05830

5540. MNXR104328_e6
   2 H+ [extracellular space] + Selenate [extracellular space] -> 2 MNXM1 [cytosol_6] + MNXM2282 [cytosol_6]

5541. MNXR124027_e12
   Selenate [extracellular space] + H2O [cytosol_12] + MNXM3 [cytosol_12] -> MNXM1 [cytosol_12] + MNXM9 [cytosol_12] + MNXM40333 [cytosol_12] + MNXM2282 [cytosol_12]

5542. MNXR104327_e12_r
   MNXM2282 [cytosol_12] -> Selenate [extracellular space]
   Genes: HLV32_RS00160 or HLV32_RS09845

5543. MNXR104327_e12
   Selenate [extracellular space] -> MNXM2282 [cytosol_12]

5544. MNXR124027_e2
   Selenate [extracellular space] + MNXM3 [cytosol_2] + H2O [cytosol_2] -> MNXM40333 [cytosol_2] + MNXM9 [cytosol_2] + MNXM1 [cytosol_2] + MNXM2282 [cytosol_2]
   Genes: HLX44_RS10985

5545. MNXR104327_e2_r
   MNXM2282 [cytosol_2] -> Selenate [extracellular space]
   Genes: HLX44_RS11905 or HLX44_RS16640 or HLX44_RS21290

5546. MNXR104327_e2
   Selenate [extracellular space] -> MNXM2282 [cytosol_2]

5547. MNXR104328_e2
   2 H+ [extracellular space] + Selenate [extracellular space] -> 2 MNXM1 [cytosol_2] + MNXM2282 [cytosol_2]
   Genes: HLX44_RS11905 or HLX44_RS16640 or HLX44_RS21290

5548. MNXR124027_e13
   Selenate [extracellular space] + H2O [cytosol_13] + MNXM3 [cytosol_13] -> MNXM1 [cytosol_13] + MNXM40333 [cytosol_13] + MNXM9 [cytosol_13] + MNXM2282 [cytosol_13]

5549. MNXR104328_e13
   2 H+ [extracellular space] + Selenate [extracellular space] -> 2 MNXM1 [cytosol_13] + MNXM2282 [cytosol_13]
   Genes: HLV40_RS02660

5550. MNXR124027_e5
   Selenate [extracellular space] + H2O [cytosol_5] + MNXM3 [cytosol_5] -> MNXM1 [cytosol_5] + MNXM9 [cytosol_5] + MNXM40333 [cytosol_5] + MNXM2282 [cytosol_5]
   Genes: HLX47_RS04110

5551. MNXR104327_e5_r
   MNXM2282 [cytosol_5] -> Selenate [extracellular space]
   Genes: HLX47_RS08395 and HLX47_RS08400

5552. MNXR104327_e5
   Selenate [extracellular space] -> MNXM2282 [cytosol_5]
   Genes: HLX47_RS04270 or HLX47_RS10960

5553. MNXR104328_e5
   2 H+ [extracellular space] + Selenate [extracellular space] -> 2 MNXM1 [cytosol_5] + MNXM2282 [cytosol_5]
   Genes: HLX47_RS10325

5554. MNXR124027_e14
   Selenate [extracellular space] + H2O [cytosol_14] + MNXM3 [cytosol_14] -> MNXM1 [cytosol_14] + MNXM9 [cytosol_14] + MNXM40333 [cytosol_14] + MNXM2282 [cytosol_14]
   Genes: HLV39_RS12495 and HLV39_RS12490 and HLV39_RS12485 and HLV39_RS12480

5555. MNXR104328_e14
   2 H+ [extracellular space] + Selenate [extracellular space] -> 2 MNXM1 [cytosol_14] + MNXM2282 [cytosol_14]

5556. MNXR124027_e9
   Selenate [extracellular space] + H2O [cytosol_9] + MNXM3 [cytosol_9] -> MNXM1 [cytosol_9] + MNXM9 [cytosol_9] + MNXM40333 [cytosol_9] + MNXM2282 [cytosol_9]
   Genes: HLX52_02840 or HLX52_09545

5557. MNXR104327_e9_r
   MNXM2282 [cytosol_9] -> Selenate [extracellular space]
   Genes: HLX52_11475

5558. MNXR104327_e9
   Selenate [extracellular space] -> MNXM2282 [cytosol_9]
   Genes: HLX52_08145

5559. MNXR104328_e9
   2 H+ [extracellular space] + Selenate [extracellular space] -> 2 MNXM1 [cytosol_9] + MNXM2282 [cytosol_9]
   Genes: HLX52_09825

5560. MNXR124027_e3
   Selenate [extracellular space] + H2O [cytosol_3] + MNXM3 [cytosol_3] -> MNXM1 [cytosol_3] + MNXM9 [cytosol_3] + MNXM40333 [cytosol_3] + MNXM2282 [cytosol_3]
   Genes: HLX45_05105

5561. MNXR104327_e3_r
   MNXM2282 [cytosol_3] -> Selenate [extracellular space]
   Genes: HLX45_14785 and HLX45_14790

5562. MNXR104327_e3
   Selenate [extracellular space] -> MNXM2282 [cytosol_3]
   Genes: HLX45_05110

5563. MNXR104351_e11
   L-Serine [extracellular space] + H2O [cytosol_11] + MNXM3 [cytosol_11] -> MNXM1 [cytosol_11] + MNXM9 [cytosol_11] + MNXM737787 [cytosol_11] + MNXM40333 [cytosol_11]

5564. MNXR104827_e11
   Thiamin [extracellular space] + H2O [cytosol_11] + MNXM3 [cytosol_11] -> MNXM1 [cytosol_11] + MNXM9 [cytosol_11] + MNXM40333 [cytosol_11] + MNXM730135 [cytosol_11]
   Genes: HRD57_08210

5565. MNXR151498_e11_r
   MNXM730135 [cytosol_11] -> Thiamin [extracellular space]

5566. MNXR151498_e11
   Thiamin [extracellular space] -> MNXM730135 [cytosol_11]
   Genes: HRD57_01225

5567. MNXR104827_e10
   Thiamin [extracellular space] + H2O [cytosol_10] + MNXM3 [cytosol_10] -> MNXM1 [cytosol_10] + MNXM40333 [cytosol_10] + MNXM9 [cytosol_10] + MNXM730135 [cytosol_10]

5568. MNXR104827_e6
   Thiamin [extracellular space] + H2O [cytosol_6] + MNXM3 [cytosol_6] -> MNXM1 [cytosol_6] + MNXM40333 [cytosol_6] + MNXM9 [cytosol_6] + MNXM730135 [cytosol_6]
   Genes: HLX48_RS01815 or HLX48_RS11905

5569. MNXR104827_e12
   Thiamin [extracellular space] + H2O [cytosol_12] + MNXM3 [cytosol_12] -> MNXM1 [cytosol_12] + MNXM9 [cytosol_12] + MNXM40333 [cytosol_12] + MNXM730135 [cytosol_12]
   Genes: HLV32_RS04295 or HLV32_RS05445 or HLV32_RS11750

5570. MNXR104827_e7
   Thiamin [extracellular space] + H2O [cytosol_7] + MNXM3 [cytosol_7] -> MNXM1 [cytosol_7] + MNXM9 [cytosol_7] + MNXM40333 [cytosol_7] + MNXM730135 [cytosol_7]
   Genes: HLX49_RS00940

5571. MNXR104827_e2
   Thiamin [extracellular space] + MNXM3 [cytosol_2] + H2O [cytosol_2] -> MNXM40333 [cytosol_2] + MNXM9 [cytosol_2] + MNXM1 [cytosol_2] + MNXM730135 [cytosol_2]
   Genes: HLX44_RS00780

5572. MNXR104827_e13
   Thiamin [extracellular space] + H2O [cytosol_13] + MNXM3 [cytosol_13] -> MNXM1 [cytosol_13] + MNXM40333 [cytosol_13] + MNXM9 [cytosol_13] + MNXM730135 [cytosol_13]
   Genes: HLV40_RS02150 or HLV40_RS13260

5573. MNXR104827_e5
   Thiamin [extracellular space] + H2O [cytosol_5] + MNXM3 [cytosol_5] -> MNXM1 [cytosol_5] + MNXM9 [cytosol_5] + MNXM40333 [cytosol_5] + MNXM730135 [cytosol_5]
   Genes: HLX47_RS03315 or HLX47_RS12505

5574. MNXR104827_e14
   Thiamin [extracellular space] + H2O [cytosol_14] + MNXM3 [cytosol_14] -> MNXM1 [cytosol_14] + MNXM9 [cytosol_14] + MNXM40333 [cytosol_14] + MNXM730135 [cytosol_14]
   Genes: HLV39_RS14250

5575. MNXR104827_e9
   Thiamin [extracellular space] + H2O [cytosol_9] + MNXM3 [cytosol_9] -> MNXM1 [cytosol_9] + MNXM9 [cytosol_9] + MNXM40333 [cytosol_9] + MNXM730135 [cytosol_9]
   Genes: HLX52_07470 or HLX52_08055

5576. MNXR104827_e3
   Thiamin [extracellular space] + H2O [cytosol_3] + MNXM3 [cytosol_3] -> MNXM1 [cytosol_3] + MNXM9 [cytosol_3] + MNXM40333 [cytosol_3] + MNXM730135 [cytosol_3]
   Genes: HLX45_14860

5577. MNXR104827_e1
   Thiamin [extracellular space] + H2O [cytosol_1] + MNXM3 [cytosol_1] -> MNXM40333 [cytosol_1] + MNXM9 [cytosol_1] + MNXM1 [cytosol_1] + MNXM730135 [cytosol_1]
   Genes: HLX43_09350

5578. MNXR163107_e11
   L-Tryptophan [extracellular space] + H2O [cytosol_11] + MNXM3 [cytosol_11] -> MNXM1 [cytosol_11] + MNXM9 [cytosol_11] + MNXM741553 [cytosol_11] + MNXM40333 [cytosol_11]
   Genes: HRD57_05725 or HRD57_11535

5579. MNXR174895_e11
   L-Tyrosine [extracellular space] + H2O [cytosol_11] + MNXM3 [cytosol_11] -> MNXM1 [cytosol_11] + MNXM9 [cytosol_11] + MNXM76 [cytosol_11] + MNXM40333 [cytosol_11]
   Genes: HRD57_01830

5580. MNXR105227_e11
   H+ [extracellular space] + MNXM174 [extracellular space] -> MNXM1 [cytosol_11] + MNXM174 [cytosol_11]

5581. MNXR105268_e11
   D-Xylose [extracellular space] + H2O [cytosol_11] + MNXM3 [cytosol_11] -> MNXM1 [cytosol_11] + MNXM9 [cytosol_11] + MNXM40333 [cytosol_11] + MNXM169454 [cytosol_11]

5582. MNXR105270_e11_r
   MNXM169454 [cytosol_11] -> D-Xylose [extracellular space]

5583. MNXR105270_e11
   D-Xylose [extracellular space] -> MNXM169454 [cytosol_11]

5584. MNXR105271_e11
   H+ [extracellular space] + D-Xylose [extracellular space] -> MNXM1 [cytosol_11] + MNXM169454 [cytosol_11]

5585. MNXR105268_e10
   D-Xylose [extracellular space] + H2O [cytosol_10] + MNXM3 [cytosol_10] -> MNXM1 [cytosol_10] + MNXM40333 [cytosol_10] + MNXM9 [cytosol_10] + MNXM169454 [cytosol_10]

5586. MNXR105270_e10_r
   MNXM169454 [cytosol_10] -> D-Xylose [extracellular space]

5587. MNXR105270_e10
   D-Xylose [extracellular space] -> MNXM169454 [cytosol_10]
   Genes: HLX51_12740

5588. MNXR105268_e6
   D-Xylose [extracellular space] + H2O [cytosol_6] + MNXM3 [cytosol_6] -> MNXM1 [cytosol_6] + MNXM40333 [cytosol_6] + MNXM9 [cytosol_6] + MNXM169454 [cytosol_6]
   Genes: HLX48_RS14025

5589. MNXR105271_e6
   H+ [extracellular space] + D-Xylose [extracellular space] -> MNXM1 [cytosol_6] + MNXM169454 [cytosol_6]
   Genes: HLX48_RS02775 or HLX48_RS13800

5590. MNXR105270_e12
   D-Xylose [extracellular space] -> MNXM169454 [cytosol_12]

5591. MNXR105270_e12_r
   MNXM169454 [cytosol_12] -> D-Xylose [extracellular space]

5592. MNXR105271_e12
   H+ [extracellular space] + D-Xylose [extracellular space] -> MNXM1 [cytosol_12] + MNXM169454 [cytosol_12]

5593. MNXR105268_e7
   D-Xylose [extracellular space] + H2O [cytosol_7] + MNXM3 [cytosol_7] -> MNXM1 [cytosol_7] + MNXM9 [cytosol_7] + MNXM40333 [cytosol_7] + MNXM169454 [cytosol_7]
   Genes: HLX49_RS10345

5594. MNXR105270_e7_r
   MNXM169454 [cytosol_7] -> D-Xylose [extracellular space]

5595. MNXR105270_e7
   D-Xylose [extracellular space] -> MNXM169454 [cytosol_7]
   Genes: HLX49_RS13405 and HLX49_RS13395 and HLX49_RS13400

5596. MNXR105271_e7
   H+ [extracellular space] + D-Xylose [extracellular space] -> MNXM1 [cytosol_7] + MNXM169454 [cytosol_7]
   Genes: HLX49_RS11040

5597. MNXR105268_e2
   D-Xylose [extracellular space] + MNXM3 [cytosol_2] + H2O [cytosol_2] -> MNXM40333 [cytosol_2] + MNXM9 [cytosol_2] + MNXM1 [cytosol_2] + MNXM169454 [cytosol_2]
   Genes: HLX44_RS06465

5598. MNXR105271_e2
   H+ [extracellular space] + D-Xylose [extracellular space] -> MNXM1 [cytosol_2] + MNXM169454 [cytosol_2]
   Genes: HLX44_RS16775 or HLX44_RS19435 or (HLX44_RS08985 and HLX44_RS11795) or (HLX44_RS12970 and HLX44_RS12965) or (HLX44_RS07200 and HLX44_RS07180 and HLX44_RS07185 and HLX44_RS07190 and HLX44_RS07195)

5599. MNXR105268_e13
   D-Xylose [extracellular space] + H2O [cytosol_13] + MNXM3 [cytosol_13] -> MNXM1 [cytosol_13] + MNXM40333 [cytosol_13] + MNXM9 [cytosol_13] + MNXM169454 [cytosol_13]
   Genes: HLV40_RS04370

5600. MNXR105271_e13
   H+ [extracellular space] + D-Xylose [extracellular space] -> MNXM1 [cytosol_13] + MNXM169454 [cytosol_13]
   Genes: HLV40_RS02855 or HLV40_RS04370 or HLV40_RS05590

5601. MNXR105270_e5
   D-Xylose [extracellular space] -> MNXM169454 [cytosol_5]
   Genes: HLX47_RS00665 or HLX47_RS04860 or HLX47_RS06805

5602. MNXR105270_e5_r
   MNXM169454 [cytosol_5] -> D-Xylose [extracellular space]

5603. MNXR105271_e5
   H+ [extracellular space] + D-Xylose [extracellular space] -> MNXM1 [cytosol_5] + MNXM169454 [cytosol_5]

5604. MNXR105268_e14
   D-Xylose [extracellular space] + H2O [cytosol_14] + MNXM3 [cytosol_14] -> MNXM1 [cytosol_14] + MNXM9 [cytosol_14] + MNXM40333 [cytosol_14] + MNXM169454 [cytosol_14]
   Genes: HLV39_RS08945

5605. MNXR105270_e9
   D-Xylose [extracellular space] -> MNXM169454 [cytosol_9]

5606. MNXR105270_e9_r
   MNXM169454 [cytosol_9] -> D-Xylose [extracellular space]

5607. MNXR105271_e9
   H+ [extracellular space] + D-Xylose [extracellular space] -> MNXM1 [cytosol_9] + MNXM169454 [cytosol_9]
   Genes: HLX52_00165

5608. MNXR105268_e3
   D-Xylose [extracellular space] + H2O [cytosol_3] + MNXM3 [cytosol_3] -> MNXM1 [cytosol_3] + MNXM9 [cytosol_3] + MNXM40333 [cytosol_3] + MNXM169454 [cytosol_3]

5609. MNXR105270_e3_r
   MNXM169454 [cytosol_3] -> D-Xylose [extracellular space]

5610. MNXR105270_e3
   D-Xylose [extracellular space] -> MNXM169454 [cytosol_3]

5611. MNXR105271_e3
   H+ [extracellular space] + D-Xylose [extracellular space] -> MNXM1 [cytosol_3] + MNXM169454 [cytosol_3]

5612. MNXR105268_e1
   D-Xylose [extracellular space] + H2O [cytosol_1] + MNXM3 [cytosol_1] -> MNXM40333 [cytosol_1] + MNXM9 [cytosol_1] + MNXM1 [cytosol_1] + MNXM169454 [cytosol_1]
   Genes: HLX43_06165 and HLX43_13890 and HLX43_13895

5613. MNXR105270_e1_r
   MNXM169454 [cytosol_1] -> D-Xylose [extracellular space]

5614. MNXR105270_e1
   D-Xylose [extracellular space] -> MNXM169454 [cytosol_1]
   Genes: HLX43_01555 and HLX43_01560 and HLX43_01565

5615. MNXR105271_e1
   H+ [extracellular space] + D-Xylose [extracellular space] -> MNXM1 [cytosol_1] + MNXM169454 [cytosol_1]
   Genes: HLX43_14910

5616. MNXR190998_e10
   H+ [extracellular space] + MNXM1043 [extracellular space] + MNXM3 [cytosol_10] + MNXM727276 [cytosol_10] -> MNXM1 [cytosol_10] + MNXM11 [cytosol_10] + MNXM728294 [cytosol_10] + MNXM1092836 [cytosol_10]
   Genes: HLX51_09190

5617. MNXR191002_e10
   H+ [extracellular space] + Dodecanoate (n-C12:0) [extracellular space] + MNXM3 [cytosol_10] + MNXM727276 [cytosol_10] -> MNXM1 [cytosol_10] + MNXM11 [cytosol_10] + MNXM728294 [cytosol_10] + MNXM1104435 [cytosol_10]
   Genes: HLX51_08350

5618. MNXR191006_e10
   H+ [extracellular space] + MNXM314 [extracellular space] + MNXM3 [cytosol_10] + MNXM727276 [cytosol_10] -> MNXM1 [cytosol_10] + MNXM11 [cytosol_10] + MNXM728294 [cytosol_10] + MNXM1104283 [cytosol_10]
   Genes: HLX51_09190

5619. MNXR99149_e10
   H+ [extracellular space] + Tetradecenoate (n-C14:1) [extracellular space] + MNXM3 [cytosol_10] + MNXM727276 [cytosol_10] -> MNXM1 [cytosol_10] + MNXM11 [cytosol_10] + MNXM728294 [cytosol_10] + MNXM2290 [cytosol_10]
   Genes: HLX51_08350

5620. MNXR191010_e10
   H+ [extracellular space] + MNXM108 [extracellular space] + MNXM3 [cytosol_10] + MNXM727276 [cytosol_10] -> MNXM1 [cytosol_10] + MNXM11 [cytosol_10] + MNXM728294 [cytosol_10] + MNXM1106160 [cytosol_10]
   Genes: HLX51_08350

5621. MNXR191014_e10
   H+ [extracellular space] + Hexadecenoate (n-C16:1) [extracellular space] + MNXM3 [cytosol_10] + MNXM727276 [cytosol_10] -> MNXM1 [cytosol_10] + MNXM11 [cytosol_10] + MNXM728294 [cytosol_10] + MNXM1106135 [cytosol_10]
   Genes: HLX51_09190

5622. MNXR191018_e10
   H+ [extracellular space] + MNXM236 [extracellular space] + MNXM3 [cytosol_10] + MNXM727276 [cytosol_10] -> MNXM1 [cytosol_10] + MNXM11 [cytosol_10] + MNXM728294 [cytosol_10] + MNXM1104352 [cytosol_10]
   Genes: HLX51_08350

5623. MNXR99204_e10
   H+ [extracellular space] + MNXM1653 [extracellular space] + MNXM3 [cytosol_10] + MNXM727276 [cytosol_10] -> MNXM1 [cytosol_10] + MNXM11 [cytosol_10] + MNXM728294 [cytosol_10] + MNXM1103616 [cytosol_10]
   Genes: HLX51_09190

5624. MNXR191039_e10
   H+ [extracellular space] + MNXM750 [extracellular space] + MNXM3 [cytosol_10] + MNXM727276 [cytosol_10] -> MNXM1 [cytosol_10] + MNXM11 [cytosol_10] + MNXM728294 [cytosol_10] + MNXM1093479 [cytosol_10]
   Genes: HLX51_03335

5625. MNXR191426_e10
   Fe(III)dicitrate [extracellular space] + H2O [cytosol_10] + MNXM3 [cytosol_10] -> MNXM1 [cytosol_10] + MNXM40333 [cytosol_10] + MNXM9 [cytosol_10] + MNXM1107801 [cytosol_10]
   Genes: none (spontaneous)

5626. MNXR99508_e10
   Fe(III)dicitrate [extracellular space] + H2O [cytosol_10] + MNXM3 [cytosol_10] -> MNXM1 [cytosol_10] + MNXM40333 [cytosol_10] + MNXM9 [cytosol_10] + 2 MNXM1107753 [cytosol_10] + MNXM726712 [cytosol_10]
   Genes: HLX51_12320

5627. MNXR99542_e10
   H2O [cytosol_10] + MNXM3 [cytosol_10] + MNXM883 [cytosol_10] -> Enterochelin [extracellular space] + MNXM1 [cytosol_10] + MNXM40333 [cytosol_10] + MNXM9 [cytosol_10]

5628. MNXR99546_e10
   MNXM730707 [extracellular space] + H2O [cytosol_10] + MNXM3 [cytosol_10] -> MNXM1 [cytosol_10] + MNXM40333 [cytosol_10] + MNXM9 [cytosol_10] + MNXM730707 [cytosol_10]
   Genes: HLX51_06150

5629. MNXR153695_e10
   Sn-Glycero-3-phosphoethanolamine [extracellular space] + H2O [cytosol_10] + MNXM3 [cytosol_10] -> MNXM1 [cytosol_10] + MNXM40333 [cytosol_10] + MNXM9 [cytosol_10] + MNXM1106082 [cytosol_10]
   Genes: HLX51_10520

5630. MNXR153731_e10
   MNXM1107694 [extracellular space] -> MNXM1107694 [cytosol_10]
   Genes: HLX51_03405

5631. MNXR153731_e10_r
   MNXM1107694 [cytosol_10] -> MNXM1107694 [extracellular space]
   Genes: HLX51_03405

5632. MNXR153732_e12
   H+ [extracellular space] + MNXM1107694 [extracellular space] -> MNXM1 [cytosol_12] + MNXM1107694 [cytosol_12]
   Genes: HLV32_RS00970 and HLV32_RS06480

5633. MNXR153732_e2
   H+ [extracellular space] + MNXM1107694 [extracellular space] -> MNXM1 [cytosol_2] + MNXM1107694 [cytosol_2]
   Genes: HLX44_RS07440

5634. MNXR145043_e10
   MNXM1107695 [extracellular space] -> MNXM1107695 [cytosol_10]
   Genes: HLX51_13580

5635. MNXR145043_e10_r
   MNXM1107695 [cytosol_10] -> MNXM1107695 [extracellular space]
   Genes: HLX51_13580

5636. MNXR145042_e2
   H+ [extracellular space] + MNXM1107695 [extracellular space] -> MNXM1 [cytosol_2] + MNXM1107695 [cytosol_2]

5637. MNXR145043_e3
   MNXM1107695 [extracellular space] -> MNXM1107695 [cytosol_3]
   Genes: HLX45_04700

5638. MNXR145043_e3_r
   MNXM1107695 [cytosol_3] -> MNXM1107695 [extracellular space]
   Genes: HLX45_02925

5639. MNXR100236_e10
   D-Glucose [extracellular space] + H2O [cytosol_10] + MNXM3 [cytosol_10] -> MNXM1 [cytosol_10] + MNXM40333 [cytosol_10] + MNXM9 [cytosol_10] + MNXM1137670 [cytosol_10]
   Genes: HLX51_02650

5640. MNXR100258_e10
   L-Glutamine [extracellular space] + H2O [cytosol_10] + MNXM3 [cytosol_10] -> MNXM1 [cytosol_10] + MNXM40333 [cytosol_10] + MNXM9 [cytosol_10] + MNXM37 [cytosol_10]
   Genes: HLX51_12325

5641. MNXR100320_e10
   Glycerol 3-phosphate [extracellular space] + H2O [cytosol_10] + MNXM3 [cytosol_10] -> MNXM1 [cytosol_10] + MNXM40333 [cytosol_10] + MNXM9 [cytosol_10] + MNXM66 [cytosol_10]
   Genes: HLX51_06275

5642. MNXR100334_e10
   H+ [extracellular space] + Glycolate [extracellular space] -> MNXM1 [cytosol_10] + MNXM222 [cytosol_10]
   Genes: HLX51_09645

5643. MNXR145095_e10
   Glycolate [extracellular space] + Sodium [extracellular space] -> MNXM27 [cytosol_10] + MNXM222 [cytosol_10]
   Genes: HLX51_04695

5644. MNXR157862_e10
   Gly-Cys [extracellular space] + H2O [cytosol_10] + MNXM3 [cytosol_10] -> MNXM40333 [cytosol_10] + MNXM9 [cytosol_10] + MNXM1093058 [cytosol_10]
   Genes: none (spontaneous)

5645. MNXR157864_e10
   L glycinylglutamine [extracellular space] + H2O [cytosol_10] + MNXM3 [cytosol_10] -> MNXM1 [cytosol_10] + MNXM40333 [cytosol_10] + MNXM9 [cytosol_10] + MNXM1093067 [cytosol_10]
   Genes: HLX51_02845

5646. MNXR157865_e10
   Gly-Gln [extracellular space] + H2O [cytosol_10] + MNXM3 [cytosol_10] -> MNXM1 [cytosol_10] + MNXM40333 [cytosol_10] + MNXM9 [cytosol_10] + MNXM1093059 [cytosol_10]
   Genes: (HLX51_05805 and HLX51_08565 and HLX51_08570 and HLX51_08580) or (HLX51_05795 and HLX51_05805 and HLX51_08565 and HLX51_08570 and HLX51_08580) or (HLX51_05805 and HLX51_08550 and HLX51_08565 and HLX51_08570 and HLX51_08580)

5647. MNXR157866_e10
   L glycinylglutamate [extracellular space] + H2O [cytosol_10] + MNXM3 [cytosol_10] -> MNXM1 [cytosol_10] + MNXM40333 [cytosol_10] + MNXM9 [cytosol_10] + MNXM1093068 [cytosol_10]
   Genes: HLX51_10900

5648. MNXR157867_e10
   Glycine-glycine-glutamine tripeptide [extracellular space] + H2O [cytosol_10] + MNXM3 [cytosol_10] -> MNXM1 [cytosol_10] + MNXM40333 [cytosol_10] + MNXM9 [cytosol_10] + MNXM1093069 [cytosol_10]
   Genes: (HLX51_05805 and HLX51_08565 and HLX51_08570 and HLX51_08580) or (HLX51_05795 and HLX51_05805 and HLX51_08565 and HLX51_08570 and HLX51_08580) or (HLX51_05805 and HLX51_08550 and HLX51_08565 and HLX51_08570 and HLX51_08580)

5649. MNXR174970_e10
   Glycylglycine [extracellular space] + H2O [cytosol_10] + MNXM3 [cytosol_10] -> MNXM1 [cytosol_10] + MNXM40333 [cytosol_10] + MNXM9 [cytosol_10] + MNXM727715 [cytosol_10]
   Genes: HLX51_00145

5650. MNXR157873_e10
   Gly-Leu [extracellular space] + H2O [cytosol_10] + MNXM3 [cytosol_10] -> MNXM40333 [cytosol_10] + MNXM9 [cytosol_10] + MNXM1093060 [cytosol_10]
   Genes: (HLX51_05805 and HLX51_08565 and HLX51_08570 and HLX51_08580) or (HLX51_05795 and HLX51_05805 and HLX51_08565 and HLX51_08570 and HLX51_08580) or (HLX51_05805 and HLX51_08550 and HLX51_08565 and HLX51_08570 and HLX51_08580)

5651. MNXR157878_e10
   L Glycinylmethionine [extracellular space] + H2O [cytosol_10] + MNXM3 [cytosol_10] -> MNXM1 [cytosol_10] + MNXM40333 [cytosol_10] + MNXM9 [cytosol_10] + MNXM1093070 [cytosol_10]
   Genes: HLX51_02845

5652. MNXR157879_e10
   Gly-Met [extracellular space] + H2O [cytosol_10] + MNXM3 [cytosol_10] -> MNXM1 [cytosol_10] + MNXM40333 [cytosol_10] + MNXM9 [cytosol_10] + MNXM1093061 [cytosol_10]
   Genes: HLX51_07140 or HLX51_15050

5653. MNXR157882_e10
   Glycylphenylalanine [extracellular space] + H2O [cytosol_10] + MNXM3 [cytosol_10] -> MNXM1 [cytosol_10] + MNXM40333 [cytosol_10] + MNXM9 [cytosol_10] + MNXM739788 [cytosol_10]
   Genes: HLX51_02845

5654. MNXR157883_e10
   Gly-Phe [extracellular space] + H2O [cytosol_10] + MNXM3 [cytosol_10] -> MNXM40333 [cytosol_10] + MNXM9 [cytosol_10] + MNXM1093062 [cytosol_10]
   Genes: (HLX51_05805 and HLX51_08565 and HLX51_08570 and HLX51_08580) or (HLX51_05795 and HLX51_05805 and HLX51_08565 and HLX51_08570 and HLX51_08580) or (HLX51_05805 and HLX51_08550 and HLX51_08565 and HLX51_08570 and HLX51_08580)

5655. MNXR157885_e10
   L glycinylserine [extracellular space] + H2O [cytosol_10] + MNXM3 [cytosol_10] -> MNXM1 [cytosol_10] + MNXM40333 [cytosol_10] + MNXM9 [cytosol_10] + MNXM1093071 [cytosol_10]

5656. MNXR157889_e10
   Gly-Tyr [extracellular space] + H2O [cytosol_10] + MNXM3 [cytosol_10] -> MNXM40333 [cytosol_10] + MNXM9 [cytosol_10] + MNXM1093063 [cytosol_10]
   Genes: HLX51_14290 or HLX51_14300

5657. MNXR100620_e10
   Hexanesulfonate [extracellular space] + H2O [cytosol_10] + MNXM3 [cytosol_10] -> MNXM1 [cytosol_10] + MNXM40333 [cytosol_10] + MNXM9 [cytosol_10] + MNXM11814 [cytosol_10]
   Genes: HLX51_03590

5658. MNXR158201_e10
   L histidinylglycine [extracellular space] + H2O [cytosol_10] + MNXM3 [cytosol_10] -> MNXM1 [cytosol_10] + MNXM40333 [cytosol_10] + MNXM9 [cytosol_10] + MNXM1093180 [cytosol_10]
   Genes: (HLX51_05805 and HLX51_08565 and HLX51_08570 and HLX51_08580) or (HLX51_05795 and HLX51_05805 and HLX51_08565 and HLX51_08570 and HLX51_08580) or (HLX51_05805 and HLX51_08550 and HLX51_08565 and HLX51_08570 and HLX51_08580)

5659. MNXR158204_e10
   L histidinylhistidine [extracellular space] + H2O [cytosol_10] + MNXM3 [cytosol_10] -> MNXM1 [cytosol_10] + MNXM40333 [cytosol_10] + MNXM9 [cytosol_10] + MNXM1093181 [cytosol_10]
   Genes: HLX51_07160

5660. MNXR100644_e10
   L-Histidine [extracellular space] + H2O [cytosol_10] + MNXM3 [cytosol_10] -> MNXM1 [cytosol_10] + MNXM40333 [cytosol_10] + MNXM9 [cytosol_10] + MNXM1107769 [cytosol_10]
   Genes: HLX51_07360

5661. MNXR158241_e10
   4-Amino-5-hydroxymethyl-2-methylpyrimidine [extracellular space] + H2O [cytosol_10] + MNXM3 [cytosol_10] -> MNXM1 [cytosol_10] + MNXM40333 [cytosol_10] + MNXM9 [cytosol_10] + MNXM1104899 [cytosol_10]

5662. MNXR191962_e10
   H+ [extracellular space] + Hypoxanthine [extracellular space] -> MNXM1 [cytosol_10] + MNXM732487 [cytosol_10]
   Genes: HLX51_11940

5663. MNXR100821_e10
   L-Isoleucine [extracellular space] + H2O [cytosol_10] + MNXM3 [cytosol_10] -> MNXM1 [cytosol_10] + MNXM40333 [cytosol_10] + MNXM9 [cytosol_10] + MNXM728337 [cytosol_10]
   Genes: HLX51_03045

5664. MNXR100822_e10
   H+ [extracellular space] + L-Isoleucine [extracellular space] -> MNXM1 [cytosol_10] + MNXM728337 [cytosol_10]
   Genes: HLX51_03115

5665. MNXR100880_e10
   H2O [cytosol_10] + MNXM3 [cytosol_10] + MNXM1630 [extracellular space] -> MNXM1 [cytosol_10] + MNXM40333 [cytosol_10] + MNXM9 [cytosol_10] + MNXM1630 [cytosol_10]

5666. MNXR159169_e10
   Leucylleucine [extracellular space] + H2O [cytosol_10] + MNXM3 [cytosol_10] -> MNXM729832 [cytosol_10] + MNXM1 [cytosol_10] + MNXM40333 [cytosol_10] + MNXM9 [cytosol_10]
   Genes: HLX51_10360

5667. MNXR159494_e10
   Lysine-glutamine-glycine tripeptide [extracellular space] + H2O [cytosol_10] + MNXM3 [cytosol_10] -> MNXM1 [cytosol_10] + MNXM40333 [cytosol_10] + MNXM9 [cytosol_10] + MNXM1093318 [cytosol_10]
   Genes: HLX51_14290 or HLX51_14300

5668. MNXR145505_e10
   Maltoheptaose [extracellular space] + H2O [cytosol_10] + MNXM3 [cytosol_10] -> MNXM1 [cytosol_10] + MNXM40333 [cytosol_10] + MNXM9 [cytosol_10] + MNXM1104130 [cytosol_10]
   Genes: HLX51_05470

5669. MNXR188341_e10
   Maltohexaose [extracellular space] + H2O [cytosol_10] + MNXM3 [cytosol_10] -> MNXM1 [cytosol_10] + MNXM40333 [cytosol_10] + MNXM9 [cytosol_10] + MNXM1093344 [cytosol_10]
   Genes: HLX51_04955 or HLX51_05470

5670. MNXR174892_e10
   Maltose [extracellular space] + H2O [cytosol_10] + MNXM3 [cytosol_10] -> MNXM1 [cytosol_10] + MNXM40333 [cytosol_10] + MNXM9 [cytosol_10] + MNXM1106000 [cytosol_10]
   Genes: HLX51_14810

5671. MNXR101472_e10
   D-Methionine [extracellular space] + H2O [cytosol_10] + MNXM3 [cytosol_10] -> MNXM1 [cytosol_10] + MNXM40333 [cytosol_10] + MNXM9 [cytosol_10] + MNXM1275 [cytosol_10]

5672. MNXR189551_e10
   L-Methionine Sulfoxide [extracellular space] + H2O [cytosol_10] + MNXM3 [cytosol_10] -> MNXM1 [cytosol_10] + MNXM40333 [cytosol_10] + MNXM9 [cytosol_10] + MNXM1106045 [cytosol_10]
   Genes: HLX51_09355

5673. MNXR138592_e10
   L-methionine-R-sulfoxide [extracellular space] + H2O [cytosol_10] + MNXM3 [cytosol_10] -> MNXM1 [cytosol_10] + MNXM40333 [cytosol_10] + MNXM9 [cytosol_10] + MNXM2245 [cytosol_10]
   Genes: HLX51_01970 or HLX51_06875 or HLX51_11610 or (HLX51_01970 and HLX51_06875) or (HLX51_01970 and HLX51_11610)